One subsystem of Path2Models BMID000000140678, a genome-scale metabolic model of Brevibacillus brevis (strain 47 / JCM 6285 / NBRC 100599): 24 reactions and 26 genes.
The model assigns no subsystems; reactions are grouped by the KEGG pathway of their KEGG reaction, so a group may be only a fragment of its pathway. Arrows are two-way because the pipeline did not curate directions.

reaction | equation | compartment | EC | gene rule | PMID
R03898 | H2O + citraconate(2-) <-> D-erythro-3-methylmalate(2-) | intracellular | 4.2.1.35 | BBR47_25320 or BBR47_25330 | -
(2R,3S)-3-methylmalate:NAD+ oxidoreductase | NADH(2-) + CO(2) + 2-oxobutanoate <-> D-erythro-3-methylmalate(2-) + NAD(+) | intracellular | 1.1.1.85, 1.1.1.n5 | BBR47_16220 | -
L-leucine:NAD+ oxidoreductase (deaminating) | H(+) + NADH(2-) + NH4(+) + 4-methyl-2-oxopentanoate <-> L-leucine zwitterion + H2O + NAD(+) | intracellular | 1.4.1.9 | BBR47_23670 or BBR47_15810 or MetaCyc_GHYS_2491_MONOMER | -
L-Leucine:2-oxoglutarate aminotransferase | 4-methyl-2-oxopentanoate + L-glutamate <-> L-leucine zwitterion + 2-oxoglutarate | intracellular | 2.6.1.42, 2.6.1.6, 2.6.1.67 | BBR47_15810 or BBR47_23670 or MetaCyc_GHYS_1694_MONOMER | -
L-Valine:2-oxoglutarate aminotransferase | 3-methyl-2-oxobutanoate + L-glutamate <-> L-valine zwitterion + 2-oxoglutarate | intracellular | 2.6.1.42, 2.6.1.6 | BBR47_15810 or BBR47_23670 or MetaCyc_GHYS_1694_MONOMER | -
L-Isoleucine:2-oxoglutarate aminotransferase | 2-oxoglutarate + L-isoleucine zwitterion <-> (S)-3-methyl-2-oxovalerate + L-glutamate | intracellular | 2.6.1.42, 2.6.1.67 | BBR47_15810 or BBR47_23670 or MetaCyc_GHYS_1694_MONOMER | -
(R)-2,3-Dihydroxy-3-methylpentanoate hydro-lyase | H2O + (S)-3-methyl-2-oxovalerate <-> (2R,3R)-2,3-dihydroxy-3-methylpentanoate | intracellular | 4.2.1.9 | BBR47_42770 or MetaCyc_GHYS_4433_MONOMER | -
(R)-2,3-Dihydroxy-3-methylpentanoate:NADP+ oxidoreductase (isomerizing) | H(+) + (R)-3-hydroxy-3-methyl-2-oxopentanoate + NADPH <-> (2R,3R)-2,3-dihydroxy-3-methylpentanoate + NADP(+) | intracellular | 1.1.1.86 | BBR47_16200 | -
(R)-2,3-Dihydroxy-3-methylbutanoate:NADP+ oxidoreductase (isomerizing) | H(+) + 3-hydroxy-3-methyl-2-oxobutanoate + NADPH <-> NADP(+) + 2,3-dihydroxy-3-methylbutanoate | intracellular | 1.1.1.86 | BBR47_16200 | -
2,3-Dihydroxy-3-methylbutanoate hydro-lyase | 2,3-dihydroxy-3-methylbutanoate <-> H2O + 3-methyl-2-oxobutanoate | intracellular | 4.2.1.9 | BBR47_42770 or MetaCyc_GHYS_4433_MONOMER | -
acetyl-CoA:3-methyl-2-oxobutanoate C-acetyltransferase (thioester-hydrolysing, carboxymethyl-forming) | H2O + acetyl-CoA(4-) + 3-methyl-2-oxobutanoate <-> H(+) + CoA + (2S)-2-isopropylmalate(2-) | intracellular | 2.3.3.13, 4.1.3.12 | BBR47_10150 or BBR47_12360 or BBR47_16210 or BBR47_43820 or MetaCyc_GHYS_1348_MONOMER or MetaCyc_GHYS_1111_MONOMER or MetaCyc_GHYS_1734_MONOMER | -
2-Isopropylmalate hydro-lyase | (2S)-2-isopropylmalate(2-) <-> 2-isopropylmaleate(2-) + H2O | intracellular | 4.2.1.33 | BBR47_25320 or BBR47_25330 or MetaCyc_GHYS_2657_MONOMER or MetaCyc_GHYS_2658_MONOMER | -
3-Isopropylmalate hydro-lyase | (2R,3S)-3-isopropylmalate(2-) <-> 2-isopropylmaleate(2-) + H2O | intracellular | 4.2.1.33 | BBR47_25320 or BBR47_25330 or MetaCyc_GHYS_2657_MONOMER or MetaCyc_GHYS_2658_MONOMER | -
L-Valine:NAD+ oxidoreductase(deaminating) | H(+) + NADH(2-) + NH4(+) + 3-methyl-2-oxobutanoate <-> L-valine zwitterion + H2O + NAD(+) | intracellular | 1.4.1.23, 1.4.1.9 | BBR47_23670 or BBR47_15810 | -
3-Isopropylmalate:NAD+ oxidoreductase | H(+) + NADH(2-) + (2S)-2-isopropyl-3-oxosuccinate(2-) <-> NAD(+) + (2R,3S)-3-isopropylmalate(2-) | intracellular | 1.1.1.85 | BBR47_16220 or MetaCyc_GHYS_1735_MONOMER | -
L-Isoleucine:NAD+ oxidoreductase(deaminating) | H2O + L-isoleucine zwitterion + NAD(+) <-> H(+) + NADH(2-) + NH4(+) + (S)-3-methyl-2-oxovalerate | intracellular | 1.4.1.9 | BBR47_23670 or BBR47_15810 | -
L-threonine ammonia-lyase (2-oxobutanoate-forming) | NH4(+) + 2-oxobutanoate <-> L-threonine zwitterion | intracellular | 4.3.1.19 | BBR47_09940 or MetaCyc_GHYS_1090_MONOMER | -
L-Valine:pyruvate aminotransferase | 3-methyl-2-oxobutanoate + L-alanine zwitterion <-> L-valine zwitterion + pyruvate | intracellular | 2.6.1.66 | BBR47_15810 or BBR47_23670 | -
pyruvate:2-oxobutanoate acetaldehydetransferase (decarboxylating) | H(+) + 2-oxobutanoate + pyruvate <-> (S)-2-hydroxy-2-ethyl-3-oxobutanoate + CO(2) | intracellular | 2.2.1.6, 4.1.3.18 | BBR47_16180 or BBR47_16190 or MetaCyc_GHYS_1731_MONOMER or MetaCyc_GHYS_1732_MONOMER | -
(S)-2-Aceto-2-hydroxybutanoate:NADP+ oxidoreductase (isomerizing) | (S)-2-hydroxy-2-ethyl-3-oxobutanoate <-> (R)-3-hydroxy-3-methyl-2-oxopentanoate | intracellular | 1.1.1.86, 5.4.99.3 | BBR47_16200 | -
pyruvate:pyruvate acetaldehydetransferase (decarboxylating) | H(+) + 2 pyruvate <-> CO(2) + 2-acetyllactate | intracellular | 2.2.1.6, 4.1.3.18 | BBR47_16180 or BBR47_16190 or MetaCyc_GHYS_1731_MONOMER or MetaCyc_GHYS_1732_MONOMER | -
2-Acetolactate methylmutase | 3-hydroxy-3-methyl-2-oxobutanoate <-> 2-acetyllactate | intracellular | 1.1.1.86, 5.4.99.3 | BBR47_16200 | -
R01652 | H(+) + (2S)-2-isopropyl-3-oxosuccinate(2-) <-> CO(2) + 4-methyl-2-oxopentanoate | intracellular | 1.1.1.85 | BBR47_16220 | -
(R)-2-Methylmalate hydro-lyase | H2O + citraconate(2-) <-> D-citramalate(2-) | intracellular | 4.2.1.35 | BBR47_25320 or BBR47_25330 | -

Genes: BBR47_09940, MetaCyc_GHYS_1090_MONOMER, BBR47_23670, BBR47_15810, MetaCyc_GHYS_2491_MONOMER, MetaCyc_GHYS_1694_MONOMER, BBR47_25320, BBR47_25330, BBR47_16220, BBR47_16200, MetaCyc_GHYS_2657_MONOMER, MetaCyc_GHYS_2658_MONOMER, MetaCyc_GHYS_1735_MONOMER, BBR47_10150, BBR47_12360, BBR47_16210, BBR47_43820, MetaCyc_GHYS_1348_MONOMER, MetaCyc_GHYS_1111_MONOMER, MetaCyc_GHYS_1734_MONOMER, BBR47_42770, MetaCyc_GHYS_4433_MONOMER, BBR47_16180, BBR47_16190, MetaCyc_GHYS_1731_MONOMER, MetaCyc_GHYS_1732_MONOMER

Subsystem: Valine, leucine and isoleucine biosynthesis